Pathway: ABC transporters - Bifidobacterium animalis subsp. lactis B420
KEGG pathway blw02010
Organism: Bifidobacterium animalis subsp. lactis B420 (Prokaryotes > Bacteria > Actinomycetota > Bifidobacterium)
Derived from the reference map by orthology, which does not show that the pathway is active here.
Class: Environmental Information Processing > Membrane transport

Interactions and regulation (reference wiring, genes placed by orthology)
- Orthophosphate is linked to the complex of pstB + pstA + pstC + W7Y_0345 [pstS] (relation type not given).
- Alkanesulfonate is linked to the complex of W7Y_1021 [ssuB] + W7Y_1019 [ssuC] + W7Y_1020 [ssuA] (relation type not given).
- L-Glutamate is linked to the complex of W7Y_0674 [gluA] + W7Y_0677 [gluD] + W7Y_0676 [gluC] + W7Y_0675 [gluB]/W7Y_0756 [gluB] (relation type not given).
- Maltose/Maltodextrin is linked to malK (relation type not given).
- Galactose oligosaccharide/Cyclomaltodextrin/Maltodextrin is linked to the complex of malK + malG + malF + malE (relation type not given).
- L-Valine/L-Leucine/L-Isoleucine is linked to the complex of livF + livG + livM + livH + W7Y_0171 [livK]/W7Y_0134 [livK] (relation type not given).
- Melibiose/Raffinose/Isomaltotriose is linked to the complex of malK + msmG/malG + msmF + malE/W7Y_1592 [msmE] (relation type not given).
- Mannitol/D-Sorbitol is linked to malK (relation type not given).
- D-Methionine is linked to the complex of W7Y_1277 [metN]/W7Y_1089 [metN] + W7Y_1276 [metI]/W7Y_1088 [metI] + W7Y_1278 [metQ]/W7Y_1090 [metQ] (relation type not given).
- Sucrose/Maltose/alpha,alpha-Trehalose is linked to malK (relation type not given).
- Oligopeptide is linked to the complex of W7Y_1143 [oppF] + W7Y_1144 [oppC] + dppB + W7Y_1291 [oppA]/W7Y_1146 [oppA] (relation type not given).
- Cellobiose is linked to the complex of malK + W7Y_1418 [cebG] (relation type not given).
- alpha-1,5-L-Arabinobiose/alpha-1,5-L-Arabinotriose/alpha-1,5-L-Arabinotetraose is linked to malK (relation type not given).
- Chitobiose is linked to malK (relation type not given).
- D-Glucose/D-Mannose is linked to malK (relation type not given).
- Zinc cation is linked to W7Y_0178 [znuA] (relation type not given).
- Biotin is linked to the complex of W7Y_0696 [bioM] + W7Y_0315 [bioY] (relation type not given).
- Biotin is linked to the complex of W7Y_0176 [ecfT]/W7Y_1062 [ecfT] + W7Y_0315 [bioY] (relation type not given).

Genes
- W7Y_1020: Alkanesulfonates-binding protein [K15553]
- W7Y_1019: Alkanesulfonates transport system permease protein [K15554]
- W7Y_1021: Alkanesulfonates ABC transporter ATP-binding protein [K15555; EC 7.6.2.14]
- malK (W7Y_1603): Maltose/maltodextrin transport ATP-binding protein MalK [K10112; EC 7.5.2.-]
- malE (W7Y_1559): Maltose/maltodextrin ABC transporter, substrate binding periplasmic protein MalE [K15770]
- malF (W7Y_1558): Maltose/maltodextrin ABC transporter, permease protein MalF [K15771]
- malG (W7Y_1557): Maltose/maltodextrin ABC transporter, permease protein MalG [K15772]
- malE (W7Y_0516): Maltose/maltodextrin ABC transporter, substrate binding periplasmic protein MalE [K10117]
- W7Y_1592: Multiple sugar ABC transporter, substrate-binding protein [K10117]
- msmF (W7Y_0517): Multiple sugar ABC transporter, membrane-spanning permease protein MsmF [K10118]
- msmF (W7Y_1591): Multiple sugar ABC transporter, membrane-spanning permease protein MsmF [K10118]
- msmG (W7Y_1590): Multiple sugar ABC transporter, membrane-spanning permease protein MsmG [K10119]
- malG (W7Y_0518): Maltose/maltodextrin ABC transporter, permease protein MalG [K10119]
- W7Y_1418: ABC transporter sugar permease [K10242]
- W7Y_0345: phosphate-binding transport protein of ABC transporter system [K02040]
- pstC (W7Y_0346): Phosphate transport system permease protein PstC [K02037]
- pstA (W7Y_0347): Phosphate transport system permease protein PstA [K02038]
- pstB (W7Y_0348): Phosphate transport ATP-binding protein PstB [K02036; EC 7.3.2.1]
- W7Y_0675: glutamate-binding protein of ABC transporter system [K10005]
- W7Y_0756: Glutamate binding protein [K10005]
- W7Y_0676: ABC-type amino acid transport system, permease component [K10006]
- W7Y_0677: ABC-type amino acid transport system, permease component [K10007]
- W7Y_0674: ABC-type polar amino acid transport system, ATPase component [K10008; EC 7.4.2.1]
- W7Y_0171: Branched-chain amino acid ABC transporter, amino acid-binding protein [K01999]
- W7Y_0134: Branched-chain amino acid ABC transporter, amino acid-binding protein [K01999]
- livH (W7Y_0130): High-affinity branched-chain amino acid transport system permease protein LivH [K01997]
- livM (W7Y_0131): Branched-chain amino acid transport system permease protein LivM [K01998]
- livG (W7Y_0132): Branched-chain amino acid transport ATP-binding protein LivG [K01995]
- livF (W7Y_0133): Branched-chain amino acid transport ATP-binding protein LivF [K01996]
- W7Y_1278: Methionine ABC transporter substrate-binding protein [K02073]
- W7Y_1090: Methionine ABC transporter substrate-binding protein [K02073]
- W7Y_1276: Methionine ABC transporter permease protein [K02072]
- W7Y_1088: Methionine ABC transporter permease protein [K02072]
- W7Y_1277: Methionine ABC transporter ATP-binding protein [K02071]
- W7Y_1089: Methionine ABC transporter ATP-binding protein [K02071]
- W7Y_1291: Dipeptide-binding ABC transporter, periplasmic substrate-binding component [K15580]
- W7Y_1146: hypothetical protein [K15580]
- dppB (W7Y_1145): Dipeptide transport system permease protein DppB [K15581]
- W7Y_1144: putative peptide ABC transporter permease protein [K15582]
- W7Y_1143: dipeptide transport ATP-binding protein [K10823, K15583]
- W7Y_0178: putative zinc-binding lipoprotein ZinT [K09815]
- W7Y_0315: Substrate-specific component BioY of biotin ECF transporter [K03523]
- W7Y_0696: ATP binding protein of ABC transporter [K16784; EC 7.6.2.-]
- W7Y_0176: Transmembrane component of energizing module of predicted ECF transporter [K16785]
- W7Y_1062: cobalt transport protein [K16785]
- W7Y_0547: FtsX-like protein involved in cell division [K09811]
- W7Y_0546: Cell division transporter, ATP-binding protein FtsE [K09812]
- W7Y_1535: putative permease protein of ABC transporter system [K18889]
- W7Y_1534: ABC transporter like protein [K18890]
- W7Y_1302: ABC transporter, ATP-binding/permease protein [K18887]
- msbA (W7Y_0165): Lipid A export ATP-binding/permease protein MsbA [K18887]
- W7Y_1301: ABC transporter, ATP-binding/permease protein [K18888]
- W7Y_0166: putative permease protein of ABC transporter system [K18888]
- cycCD (W7Y_1404): Transport ATP-binding protein CydCD [K16014]
